Exchange and demand reactions in Pantoea dispersa
Subsystem of Pantoea.dispersa_23_model (LanCong07/maize), a genome-scale metabolic model of Pantoea dispersa. It holds 4 reactions.

Boundary reactions, extracellular space, both ways: Cellobiose; D-Mannitol 1-phosphate; Quinate.

Boundary reactions, cytosol, leaves the system: 4-Hydroxy-benzyl alcohol.